One subsystem of AGORA2 Helicobacter pylori Hp P 13b, a genome-scale metabolic model of Helicobacter pylori Hp P 13b, version 2.01: 8 reactions and 8 genes.
Reactions are grouped by the subsystem they have in other AGORA2 strains.

reaction | equation | compartment | EC | gene rule | PMID
8-amino-7-oxononanoate synthase | L-alanine + H+ + Pimeloyl-CoA ⇌ 8-Amino-7-oxononanoate + CO2 + CoA | cytoplasm | 2.3.1.47 | - | -
adenosylmethionine-8-amino-7-oxononanoate transaminase | 8-Amino-7-oxononanoate + S-Adenosyl-L-methionine ⇌ S-Adenosyl-4-methylthio-2-oxobutanoate + 7,8-Diaminononanoate | cytoplasm | 2.6.1.62 | 992107.3.1225.peg | -
dethiobiotin synthase | ATP + CO2 + 7,8-Diaminononanoate → ADP + Dethiobiotin + 3 H+ + phosphate | cytoplasm | 6.3.3.3 | 992107.3.109.peg | -
Biotin synthase | S-Adenosyl-L-methionine + Dethiobiotin + Sulfur → Biotin + 5-Deoxyadenosine + H+ + L-methionine | cytoplasm | 2.8.1.6 | 992107.3.3.peg | -
Biotin sulfoxide reductase | d-biotin d-sulfoxide + H+ + NADH → Biotin + H2O + NAD+ | cytoplasm | 1.-.-.- | WP_000028288.1 or AYS36_RS03270 | -
Biotin sulfoxide reductase | d-biotin d-sulfoxide + H+ + NADPH → Biotin + H2O + NADP+ | cytoplasm | 1.-.-.- | WP_000028288.1 or AYS36_RS03270 | -
biotin-carboxyl-carrier-protein:carbon-dioxide ligase (ADP-forming) | Holocarboxylase (biotin covalent bound to Lys residue of apoC) + ATP + Bicarbonate → ADP + Carboxybiotin-carboxyl-carrier protein + H+ + phosphate | cytoplasm | - | unknown gene and AYS36_RS03090 and unknown gene and AYS36_RS03085 | -
Malonyl-CoA methyltransferase BioC | S-Adenosyl-L-methionine + Malonyl-CoA → S-Adenosyl-L-homocysteine + Malonyl-CoA methyl ester | cytoplasm | 2.1.1.197 | 992107.3.1402_2.peg | -

Genes: 992107.3.1225.peg, WP_000028288.1, AYS36_RS03270, AYS36_RS03090, AYS36_RS03085, 992107.3.3.peg, 992107.3.109.peg, 992107.3.1402_2.peg

Subsystem: Biotin metabolism